One subsystem of AGORA2 Staphylococcus aureus M1103, a genome-scale metabolic model of Staphylococcus aureus M1103, version 2.01: 9 reactions and 14 genes.

- 2 Acetyl-CoA <-> Acetoacetyl-CoA + Coenzyme A in the cytosol. Acetyl Coenzyme A C-Acetyltransferase (EC 2.3.1.9), encoded by (U5S_RS09120 or U5S_RS10790 or U5S_RS09715) or (U5S_RS09715 or U5S_RS10790). Rhea 21039; KEGG R00238; MetaNetX MNXR95194.
- chorismate + L-glutamine -> anthranilate + L-glutamate + proton + Pyruvate in the cytosol. anthranilate synthase (EC 4.1.3.27), encoded by 1158469.3.2122_1.peg or 1158469.3.2123_2.peg. MetaNetX MNXR32743.
- anthranilate + 5-Phospho-alpha-D-ribose 1-diphosphate -> Diphosphate + N-(5-Phospho-D-ribosyl)anthranilate in the cytosol. anthranilate phosphoribosyltransferase (EC 2.4.2.18), encoded by 1158469.3.2124_5.peg. MetaNetX MNXR68365.
- N-(5-Phospho-D-ribosyl)anthranilate <-> 1-(2-Carboxyphenylamino)-1-deoxy-D-ribulose 5-phosphate in the cytosol. phosphoribosylanthranilate isomerase (EC 5.3.1.24), encoded by 1158469.3.2126_6.peg. MetaNetX MNXR4422.
- 1-(2-Carboxyphenylamino)-1-deoxy-D-ribulose 5-phosphate + proton -> C-(3-Indolyl)-glycerol 3-phosphate + Carbon dioxide + Water in the cytosol. indole-3-glycerol-phosphate synthase (EC 4.1.1.48), encoded by 1158469.3.2125_9.peg. MetaNetX MNXR3091.
- C-(3-Indolyl)-glycerol 3-phosphate + L-serine -> Glyceraldehyde 3-phosphate + Water + L-tryptophan in the cytosol. tryptophan synthase (indoleglycerol phosphate) (EC 4.2.1.20), encoded by 1158469.3.2127_11.peg or 1158469.3.2128_10.peg. MetaNetX MNXR7565.
- C-(3-Indolyl)-glycerol 3-phosphate <-> Glyceraldehyde 3-phosphate + Indole in the cytosol. (1S,2R)-1-C-(indol-3-yl)glycerol 3-phosphate (EC 4.2.1.20), encoded by U5S_RS14700 and U5S_RS14705. MetaNetX MNXR9546.
- Indole + L-serine -> Water + L-tryptophan in the cytosol. tryptophan synthase (indole) (EC 4.2.1.122, 4.2.1.20), encoded by U5S_RS14700 and U5S_RS14705.
- chorismate + Ammonium -> anthranilate + Water + proton + Pyruvate in the cytosol. anthranilate synthase 2 (EC 4.1.3.27), encoded by U5S_RS14680 and U5S_RS14675. MetaNetX MNXR81688.

Genes: U5S_RS09120, U5S_RS10790, U5S_RS09715, 1158469.3.2124_5.peg, 1158469.3.2122_1.peg, 1158469.3.2123_2.peg, U5S_RS14680, U5S_RS14675, 1158469.3.2125_9.peg, 1158469.3.2126_6.peg, 1158469.3.2127_11.peg, 1158469.3.2128_10.peg, U5S_RS14700, U5S_RS14705

Subsystem: Tryptophan metabolism